HOP62 (SysBioChalmers/EnzymeConstrained_humanModels): Transport reactions (part 6 of 9)
Organism: Homo sapiens
1786 reactions and 360 genes.

reaction | equation | compartment | EC | gene rule | PMID
HMR 0321 | ATP [cytosol] + cis-erucic acid [cytosol] + H2O [cytosol] → ADP [cytosol] + cis-erucic acid [extracellular] + H+ [cytosol] + Pi [cytosol] | several | - | ABCA1 | -
HMR 0292 | cis-gondoic acid [extracellular] → cis-gondoic acid [cytosol] | several | - | FABP3 or SLC27A1 or SLC27A3 or FABP5 or SLC27A4 or FABP6 | -
HMR_0295 | ATP [cytosol] + cis-gondoic acid [cytosol] + H2O [cytosol] → ADP [cytosol] + cis-gondoic acid [extracellular] + H+ [cytosol] + Pi [cytosol] | several | - | ABCA1 | -
Transport of 11-Cis-Eicosenoate, Active | ATP [cytosol] + cis-gondoic acid [extracellular] + H2O [cytosol] → ADP [cytosol] + cis-gondoic acid [cytosol] + H+ [cytosol] + Pi [cytosol] | several | - | SLC27A1 or SLC27A2 or SLC27A3 or SLC27A4 | 16868315, 17901542, 17495600
HMR_0258 | cis-vaccenic acid [extracellular] → cis-vaccenic acid [cytosol] | several | - | FABP3 or SLC27A1 or SLC27A3 or FABP5 or SLC27A4 or FABP6 | -
HMR 0261 | ATP [cytosol] + cis-vaccenic acid [cytosol] + H2O [cytosol] → ADP [cytosol] + cis-vaccenic acid [extracellular] + H+ [cytosol] + Pi [cytosol] | several | - | ABCA1 | -
HMR_0376 | DHA [extracellular] → DHA [cytosol] | several | - | FABP3 or SLC27A1 or SLC27A3 or FABP5 or SLC27A4 or FABP6 | -
HMR_0379 | ATP [cytosol] + DHA [cytosol] + H2O [cytosol] → ADP [cytosol] + DHA [extracellular] + H+ [cytosol] + Pi [cytosol] | several | - | ABCA1 | -
HMR_8945 | DHA [extracellular] + Na+ [extracellular] → DHA [cytosol] + Na+ [cytosol] | several | 6.2.1.- | SLC27A1 or SLC27A3 or SLC27A4 | -
HMR_0404 | dihomo-gamma-linolenate [extracellular] → dihomo-gamma-linolenate [cytosol] | several | - | FABP3 or SLC27A1 or SLC27A3 or FABP5 or SLC27A4 or FABP6 | 12856180, 12883891, 11023036, 1554704, 18021224, 4553030, 793184, 8725559, 8781017, 12739169
HMR_0407 | ATP [cytosol] + dihomo-gamma-linolenate [cytosol] + H2O [cytosol] → ADP [cytosol] + dihomo-gamma-linolenate [extracellular] + H+ [cytosol] + Pi [cytosol] | several | - | ABCA1 | 16858612
HMR_0364 | DPA [extracellular] → DPA [cytosol] | several | - | FABP3 or SLC27A1 or SLC27A3 or FABP5 or SLC27A4 or FABP6 | -
HMR 0367 | ATP [cytosol] + DPA [cytosol] + H2O [cytosol] → ADP [cytosol] + DPA [extracellular] + H+ [cytosol] + Pi [cytosol] | several | - | ABCA1 | -
HMR_0282 | eicosanoate [extracellular] → eicosanoate [cytosol] | several | - | FABP3 or SLC27A1 or SLC27A3 or FABP5 or SLC27A4 or FABP6 | -
HMR 0287 | ATP [cytosol] + eicosanoate [cytosol] + H2O [cytosol] → ADP [cytosol] + eicosanoate [extracellular] + H+ [cytosol] + Pi [cytosol] | several | - | ABCA1 | -
HMR_8942 | eicosanoate [extracellular] + Na+ [extracellular] → eicosanoate [cytosol] + Na+ [cytosol] | several | 6.2.1.- | SLC27A1 or SLC27A3 or SLC27A4 | -
HMR_0266 | elaidate [extracellular] → elaidate [cytosol] | several | - | FABP3 or SLC27A1 or SLC27A3 or FABP5 or SLC27A4 or FABP6 | 12856180, 12883891, 11023036, 1554704, 18021224, 4553030, 793184, 8725559, 8781017, 12739169
HMR_0269 | ATP [cytosol] + elaidate [cytosol] + H2O [cytosol] → ADP [cytosol] + elaidate [extracellular] + H+ [cytosol] + Pi [cytosol] | several | - | ABCA1 | 16858612
HMR_0360 | EPA [extracellular] → EPA [cytosol] | several | - | FABP3 or SLC27A1 or SLC27A3 or FABP5 or SLC27A4 or FABP6 | -
HMR 0363 | ATP [cytosol] + EPA [cytosol] + H2O [cytosol] → ADP [cytosol] + EPA [extracellular] + H+ [cytosol] + Pi [cytosol] | several | - | ABCA1 | -
HMR_2575 | EPA [cytosol] ⇌ EPA [peroxisome] | several | - | - | -
HMR_2564 | EPA [cytosol] ⇌ EPA [nucleus] | several | - | - | -
Prostaglandin-Endoperoxide Synthase | EPA + H+ + NADPH + O2 → (18R)-HEPE + H2O + NADP+ | cytosol | 1.14.99.1 | PTGS2 | -
Transport (ATP-Dependent) into Extracellular Space | (18R)-HEPE [cytosol] + ATP [cytosol] + H2O [cytosol] → ADP [cytosol] + H+ [cytosol] + Pi [cytosol] + (18R)-HEPE [extracellular] | several | 3.6.3.44 | ABCC1 or ABCC4 | 18353444, 23945567
HMR_0400 | gamma-linolenate [extracellular] → gamma-linolenate [cytosol] | several | - | FABP3 or SLC27A1 or SLC27A3 or FABP5 or SLC27A4 or FABP6 | 12883891, 12856180, 11023036, 1554704, 18021224, 4553030, 793184, 8725559, 8781017, 12739169
HMR_0403 | ATP [cytosol] + gamma-linolenate [cytosol] + H2O [cytosol] → ADP [cytosol] + gamma-linolenate [extracellular] + H+ [cytosol] + Pi [cytosol] | several | - | ABCA1 | 16858612
HMR 0308 | henicosanoic acid [extracellular] → henicosanoic acid [cytosol] | several | - | FABP3 or SLC27A1 or SLC27A3 or FABP5 or SLC27A4 or FABP6 | -
HMR 0311 | ATP [cytosol] + H2O [cytosol] + henicosanoic acid [cytosol] → ADP [cytosol] + H+ [cytosol] + henicosanoic acid [extracellular] + Pi [cytosol] | several | - | ABCA1 | -
HMR_0187 | lauric acid [extracellular] → lauric acid [cytosol] | several | - | FABP3 or SLC27A1 or SLC27A3 or FABP5 or SLC27A4 or FABP6 | 12856180, 12883891, 11023036, 1554704, 18021224, 4553030, 793184, 8725559, 8781017, 12739169
HMR_0190 | ATP [cytosol] + H2O [cytosol] + lauric acid [cytosol] → ADP [cytosol] + H+ [cytosol] + lauric acid [extracellular] + Pi [cytosol] | several | - | CA12 or CA9 or NAE1 or ABCA1 or AP1G1 or CA13 | 16858612
HMR_0330 | lignocerate [extracellular] → lignocerate [cytosol] | several | - | FABP3 or SLC27A1 or SLC27A3 or FABP5 or SLC27A4 or FABP6 | 12856180, 12883891, 11023036, 1554704, 18021224, 4553030, 793184, 8725559, 8781017, 12739169
HMR_0335 | ATP [cytosol] + H2O [cytosol] + lignocerate [cytosol] → ADP [cytosol] + H+ [cytosol] + lignocerate [extracellular] + Pi [cytosol] | several | - | ABCA1 | 16858612
HMR_8946 | lignocerate [extracellular] + Na+ [extracellular] → lignocerate [cytosol] + Na+ [cytosol] | several | 6.2.1.- | SLC27A1 or SLC27A3 or SLC27A4 | -
Lignocerate Transport by FATP | ATP [cytosol] + CoA [cytosol] + lignocerate [extracellular] → AMP [cytosol] + PPi [cytosol] + tetracosanoyl-CoA [cytosol] | several | - | SLC27A1 or SLC27A2 | -
HMR_3019 | tetracosanoyl-CoA [cytosol] ⇌ tetracosanoyl-CoA [peroxisome] | several | - | ABCD1 | -
HMR 0019 | cholesterol-ester pool [extracellular] → cholesterol-ester pool [lysosome] | several | - | SCARB1 | -
HMR 0164 | valeric acid [extracellular] ⇌ valeric acid [cytosol] | several | - | FABP3 or SLC27A1 or SLC27A3 or FABP5 or SLC27A4 or FABP6 | -
HMR 0167 | hexanoic acid [extracellular] ⇌ hexanoic acid [cytosol] | several | - | FABP3 or SLC27A1 or SLC27A3 or FABP5 or SLC27A4 or FABP6 | -
HMR 0170 | heptylic acid [extracellular] ⇌ heptylic acid [cytosol] | several | - | FABP3 or SLC27A1 or SLC27A3 or FABP5 or SLC27A4 or FABP6 | -
HMR_0173 | octanoic acid [extracellular] ⇌ octanoic acid [cytosol] | several | - | FABP3 or SLC27A1 or SLC27A3 or FABP5 or SLC27A4 or FABP6 | -
HMR 0176 | nonanoic acid [extracellular] ⇌ nonanoic acid [cytosol] | several | - | FABP3 or SLC27A1 or SLC27A3 or FABP5 or SLC27A4 or FABP6 | -
HMR 0183 | undecylic acid [extracellular] ⇌ undecylic acid [cytosol] | several | - | FABP3 or SLC27A1 or SLC27A3 or FABP5 or SLC27A4 or FABP6 | -
HMR_0476 | ATP [cytosol] + H2O [cytosol] + PC-LD pool [cytosol] → ADP [cytosol] + H+ [cytosol] + PC-LD pool [extracellular] + Pi [cytosol] | several | - | ABCA1 | 16858612
HMR 0770 | glucosylceramide pool [cytosol] ⇌ glucosylceramide pool [extracellular] | several | - | GLTP | -
Endocytosis of Glucosylceramide | ATP [lysosome] + glucosylceramide pool [extracellular] + H2O [lysosome] → ADP [lysosome] + glucosylceramide pool [lysosome] + H+ [lysosome] + Pi [lysosome] | several | - | - | -
HMR_1082 | leukotriene C4 [cytosol] → leukotriene C4 [extracellular] | several | - | ABCC1 | 2753893, 10064732
HMR_3858 | D-lactate [extracellular] + H+ [extracellular] → D-lactate [cytosol] + H+ [cytosol] | several | - | SLC16A3 or SLC16A1 or SLC16A4 or SLC16A5 | -
HMR_8513 | D-lactate [cytosol] + H+ [cytosol] ⇌ D-lactate [mitochondria] + H+ [mitochondria] | several | - | SLC16A1 | -
HMR_3959 | O2- [cytosol] ⇌ O2- [extracellular] | several | - | - | -
HMR_4321 | fructose [cytosol] ⇌ fructose [extracellular] | several | - | SLC2A11 or SLC2A8 or SLC2A5 | 12750891
HMR_4721 | Na+ [extracellular] + pantothenate [extracellular] → Na+ [cytosol] + pantothenate [cytosol] | several | - | SLC5A6 | 10334869, 12603856, 17024033, 9516450
HMR_4847 | adenine [cytosol] ⇌ adenine [extracellular] | several | - | SLC29A2 | 12838422, 168203, 3728675, 8438778, 12006583, 14747464, 16595656, 17187757, 17279066, 6778226, 7479738, 7419607, 1260500
HMR_4848 | hypoxanthine [cytosol] ⇌ hypoxanthine [extracellular] | several | - | SLC29A2 | 12838422, 168203, 3728675, 8438778, 12006583, 14747464, 16595656, 17187757, 17279066, 6778226, 7479738, 7419607, 1260500
HMR_4858 | galactose [cytosol] ⇌ galactose [extracellular] | several | - | SLC2A3 or SLC2A1 or SLC2A8 or SLC2A10 | 11780753, 11882499, 12750891, 16669350, 1701966, 3399500
HMR_4882 | uracil [cytosol] ⇌ uracil [extracellular] | several | - | SLC29A2 | 12838422, 168203, 3728675, 8438778, 12006583, 14747464, 16595656, 17187757, 17279066, 6778226, 7479738, 7419607, 1260500
HMR_4896 | O2 [cytosol] ⇌ O2 [extracellular] | several | - | - | -
HMR_4911 | 3 Na+ [extracellular] + 2 Pi [extracellular] → 3 Na+ [cytosol] + 2 Pi [cytosol] | several | - | SLC20A1 or SLC20A2 | -
HMR_4912 | 2 Na+ [extracellular] + Pi [extracellular] → 2 Na+ [cytosol] + Pi [cytosol] | several | - | SLC20A1 or SLC20A2 | -
HMR_4919 | CO2 [cytosol] ⇌ CO2 [extracellular] | several | - | - | 3888072, 911815
HMR_4947 | UTP [cytosol] ⇌ UTP [extracellular] | several | - | - | 179827, 9305892
HMR_4954 | choline [cytosol] ⇌ choline [extracellular] | several | - | SLC44A1 or SLC44A2 or SLC44A5 or SLC44A3 or SLC22A5 | 16636297, 18632827, 8707261
HMR_4980 | thymine [cytosol] ⇌ thymine [extracellular] | several | - | SLC29A2 | 12838422, 168203, 3728675, 8438778, 12006583, 14747464, 16595656, 17187757, 17279066, 6778226, 7479738, 7419607, 1260500
HMR_4985 | guanine [cytosol] ⇌ guanine [extracellular] | several | - | SLC29A2 | 12838422, 168203, 3728675, 8438778, 12006583, 14747464, 16595656, 17187757, 17279066, 6778226, 7479738, 7419607, 1260500
HMR_4993 | pyridoxine [cytosol] ⇌ pyridoxine [extracellular] | several | - | - | 14977409
HMR_4996 | glucosamine [extracellular] → glucosamine [cytosol] | several | - | SLC2A1 | 12750891
HMR_4999 | histamine [cytosol] ⇌ histamine [extracellular] | several | - | SLC22A3 | 12883891
S-Adenosyl-L-Methionine:Histamine N-Tele-Methyltransferase, Extracellular | histamine + SAM → H+ + SAH + N-methylhistamine | extracellular | - | HNMT | 12358773
HMR_5000 | ethanol [cytosol] ⇌ ethanol [extracellular] | several | - | - | -
HMR_5003 | cytidine [cytosol] ⇌ cytidine [extracellular] | several | - | SLC29A1 or SLC29A2 | 12838422, 12006583, 14747464, 16595656, 17187757, 17279066, 7479738
HMR_5005 | bilirubin [extracellular] + Na+ [extracellular] → bilirubin [cytosol] + Na+ [cytosol] | several | - | CP | 11023036, 1554704, 18021224, 4553030, 8725559
HMR_4765 | bilirubin [cytosol] ⇌ bilirubin [endoplasmic reticulum] | several | - | - | 12883891, 12856180, 11023036, 1554704, 18021224, 4553030, 793184, 8725559, 8781017, 12739169
HMR_5004 | bilirubin [cytosol] + Na+ [cytosol] ⇌ bilirubin [endoplasmic reticulum] + Na+ [endoplasmic reticulum] | several | - | CP | 11023036, 1554704, 18021224, 4553030, 8725559
HMR_5008 | deoxyuridine [cytosol] ⇌ deoxyuridine [extracellular] | several | - | SLC29A1 or SLC29A2 | 12838422, 12006583, 14747464, 16595656, 17187757, 17279066, 7479738
HMR_5010 | pyridoxamine [cytosol] ⇌ pyridoxamine [extracellular] | several | - | - | 14977409
HMR_5021 | ascorbate [extracellular] + Na+ [extracellular] → ascorbate [cytosol] + Na+ [cytosol] | several | - | SLC23A2 | 14977409
HMR_5029 | glucose [cytosol] ⇌ glucose [extracellular] | several | - | SLC2A3 or SLC2A1 or SLC2A11 or SLC2A8 or SLC2A5 or SLC2A12 or SLC2A6 or SLC2A10 | 11780753, 11780754, 11882499, 16314530, 16669350, 9770484
HMR_5034 | thymidine [cytosol] ⇌ thymidine [extracellular] | several | - | SLC29A1 or SLC29A2 | 12838422, 12006583, 14747464, 16595656, 17187757, 17279066, 7479738
HMR_5035 | uridine [cytosol] ⇌ uridine [extracellular] | several | - | SLC29A1 or SLC29A2 | 12838422, 12006583, 14747464, 16595656, 17187757, 17279066, 7479738
HMR_5206 | apoA1 [cytosol] ⇌ apoA1 [extracellular] | several | - | - | 15976321, 16680030
HMR_5204 | apoA1 [extracellular] → apoA1 [lysosome] | several | - | - | 12006608
HMR_5219 | prothrombin [cytosol] ⇌ prothrombin [extracellular] | several | - | - | -
HMR_5237 | LDL remnant [extracellular] → LDL remnant [lysosome] | several | - | - | -
HMR_5246 | chylomicron remnant [extracellular] → chylomicron remnant [lysosome] | several | - | LDLR | -
HMR_5296 | methanol [cytosol] ⇌ methanol [extracellular] | several | - | - | -
HMR_5303 | ATP [cytosol] ⇌ ATP [extracellular] | several | - | - | 10913128, 11147574, 11557556, 12269403, 14613890, 15210701, 15958381, 17124168, 179827, 18697206, 3031070, 3244197, 9305892
HMR_5328 | aspartate [extracellular] + Na+ [extracellular] → aspartate [cytosol] + Na+ [cytosol] | several | - | SLC1A3 or SLC25A20 | 10823827
HMR_5413 | H+ [extracellular] + Pi [extracellular] → H+ [cytosol] + Pi [cytosol] | several | - | SLC20A1 or SLC20A2 | -
HMR_5430 | H+ [cytosol] + Na+ [extracellular] → H+ [extracellular] + Na+ [cytosol] | several | - | SLC9A3 or SLC9A1 or SLC9A5 | -
HMR_5443 | ATP [cytosol] + glutathionyl-leukotriene C4 [cytosol] + H2O [cytosol] → ADP [cytosol] + glutathionyl-leukotriene C4 [extracellular] + H+ [cytosol] + Pi [cytosol] | several | - | ABCC5 | -
HMR_5444 | ATP [cytosol] + H2O [cytosol] + S-glutathionyl-2-4-dinitrobenzene [cytosol] → ADP [cytosol] + H+ [cytosol] + Pi [cytosol] + S-glutathionyl-2-4-dinitrobenzene [extracellular] | several | - | ABCC5 | -
HMR_5445 | ATP [cytosol] + H2O [cytosol] + S-glutathionyl-ethacrynic acid [cytosol] → ADP [cytosol] + H+ [cytosol] + Pi [cytosol] + S-glutathionyl-ethacrynic acid [extracellular] | several | - | ABCC5 | -
HMR_5446 | ATP [cytosol] + H2O [cytosol] + urate [cytosol] → ADP [cytosol] + H+ [cytosol] + Pi [cytosol] + urate [extracellular] | several | - | ABCC4 | 16586096
HMR_5447 | aspartate [extracellular] + H+ [extracellular] + K+ [cytosol] + 3 Na+ [extracellular] → aspartate [cytosol] + H+ [cytosol] + K+ [extracellular] + 3 Na+ [cytosol] | several | - | SLC1A3 or SLC1A7 | 14530974
HMR_5451 | 2 Na+ [extracellular] + taurine [extracellular] → 2 Na+ [cytosol] + taurine [cytosol] | several | - | SLC6A6 | -
HMR_5996 | citrate [extracellular] + 3 Na+ [extracellular] → citrate [cytosol] + 3 Na+ [cytosol] | several | - | SLC7A6 | 12739168, 12915942
HMR_6059 | H+ [extracellular] + thiamin [extracellular] → H+ [cytosol] + thiamin [cytosol] | several | - | SLC19A2 | 14770311
Thiamine Transport in via Proton Antiport | H+ [cytosol] + thiamin [extracellular] ⇌ H+ [extracellular] + thiamin [cytosol] | several | - | SLC19A2 | -
HMR_6247 | prostaglandin F2alpha [extracellular] → prostaglandin F2alpha [cytosol] | several | - | SLCO2A1 | 12883891, 12856180, 11023036, 1554704, 18021224, 4553030, 793184, 8725559, 8781017, 12739169
HMR_6257 | reverse triiodthyronine [cytosol] ⇌ reverse triiodthyronine [extracellular] | several | - | SLCO4A1 | 12883891, 12856180, 11023036, 1554704, 18021224, 4553030, 793184, 8725559, 8781017, 12739169
HMR_6266 | prostaglandin D2 [extracellular] → prostaglandin D2 [cytosol] | several | - | SLCO2A1 | 12883891, 12856180, 11023036, 1554704, 18021224, 4553030, 793184, 8725559, 8781017, 12739169
HMR_6275 | ascorbate [extracellular] + 2 Na+ [extracellular] → ascorbate [cytosol] + 2 Na+ [cytosol] | several | - | SLC23A2 | 12845532
HMR_6366 | deoxyguanosine [cytosol] ⇌ deoxyguanosine [extracellular] | several | - | SLC29A1 or SLC29A2 | 12838422, 12006583, 14747464, 16595656, 17187757, 17279066, 7479738
HMR_6367 | deoxyadenosine [cytosol] ⇌ deoxyadenosine [extracellular] | several | - | SLC29A1 or SLC29A2 | 12838422, 12006583, 14747464, 16595656, 17187757, 17279066, 7479738
HMR_6368 | deoxycytidine [cytosol] ⇌ deoxycytidine [extracellular] | several | - | SLC29A1 or SLC29A2 | 12838422, 12006583, 14747464, 16595656, 17187757, 17279066, 7479738
HMR_6369 | deoxyinosine [cytosol] → deoxyinosine [extracellular] | several | - | SLC29A1 or SLC29A2 | 12838422, 12006583, 14747464, 16595656, 17187757, 17279066, 7479738
HMR_6406 | ATP [cytosol] + H2O [cytosol] + lipoic acid [extracellular] + 2 Na+ [extracellular] → ADP [cytosol] + H+ [cytosol] + lipoic acid [cytosol] + 2 Na+ [cytosol] + Pi [cytosol] | several | - | SLC5A6 | 16415531
HMR_6424 | alpha-tocotrienol [cytosol] ⇌ alpha-tocotrienol [extracellular] | several | - | - | -
HMR_6439 | gamma-tocotrienol [extracellular] → gamma-tocotrienol [cytosol] | several | - | - | -
HMR_6440 | gamma-tocotrienol [cytosol] ⇌ gamma-tocotrienol [endoplasmic reticulum] | several | - | - | -
HMR_6462 | gamma-tocopherol [cytosol] ⇌ gamma-tocopherol [extracellular] | several | - | - | -
HMR_6474 | alpha-tocopherol [cytosol] ⇌ alpha-tocopherol [extracellular] | several | - | NPC1L1 and SCARB1 | -
HMR_6512 | FAD [cytosol] ⇌ FAD [extracellular] | several | - | MTREX or PHPT1 or MTMR1 or PLPP1 or TRNT1 or MTMR2 or SGPP1 or MTMR6 or PLPP2 or PLPP3 | 14977409, 17466261
HMR_6516 | hydrogen-cyanide [cytosol] ⇌ hydrogen-cyanide [extracellular] | several | - | - | -
HMR_6628 | retinol [extracellular] → retinol [cytosol] | several | - | RBP1 and STRA6 and RBP4 | -
HMR 6629 | retinol [cytosol] ⇌ retinol [endoplasmic reticulum] | several | - | - | -
HMR_7109 | benzo[a]pyrene [extracellular] → benzo[a]pyrene [cytosol] | several | - | - | -
HMR_7111 | naphthalene [extracellular] → naphthalene [cytosol] | several | - | - | -
HMR_7113 | aflatoxin B1 [extracellular] → aflatoxin B1 [cytosol] | several | - | - | -
HMR_7115 | trichloroethene [extracellular] → trichloroethene [cytosol] | several | - | - | -
HMR_7117 | bromobenzene [extracellular] → bromobenzene [cytosol] | several | - | - | -
HMR_7119 | 7,12-dimethylbenz[a]anthracene [extracellular] → 7,12-dimethylbenz[a]anthracene [cytosol] | several | - | - | -
HMR_7121 | 4-(n-nitrosomethylamino)-1-(3-pyridyl)-1-butanone [extracellular] → 4-(n-nitrosomethylamino)-1-(3-pyridyl)-1-butanone [cytosol] | several | - | - | -
HMR_7123 | 1-nitronaphthalene [extracellular] → 1-nitronaphthalene [cytosol] | several | - | - | -
HMR_7125 | 1,1-dichloroethylene [extracellular] → 1,1-dichloroethylene [cytosol] | several | - | - | -
HMR_7127 | 1,2-dibromoethane [extracellular] → 1,2-dibromoethane [cytosol] | several | - | - | -
HMR_7499 | chondroitin sulfate A (GalNAc4S-GlcA) proteoglycan [Golgi apparatus] → chondroitin sulfate A (GalNAc4S-GlcA) proteoglycan [extracellular] | several | - | SLC29A2 | -
HMR_7500 | chondroitin sulfate A (GalNAc4S-GlcA) proteoglycan [extracellular] → chondroitin sulfate A (GalNAc4S-GlcA) proteoglycan [lysosome] | several | - | - | -
HMR_7568 | UDP-glucuronate [cytosol] + UDP-N-acetylglucosamine [cytosol] → 2 H+ [cytosol] + hyaluronan biosynthesis, precursor 1 [extracellular] + 2 UDP [cytosol] | several | 2.4.1.212 | HAS2 | -
HMR_7569 | hyaluronan biosynthesis, precursor 1 [extracellular] + UDP-glucuronate [cytosol] + UDP-N-acetylglucosamine [cytosol] → 2 H+ [cytosol] + hyaluronate [extracellular] + 2 UDP [cytosol] | several | 2.4.1.212 | HAS2 | -
HMR_7570 | hyaluronate [extracellular] → hyaluronate [lysosome] | several | - | - | -
HMR_7639 | D-aspartate [extracellular] + H+ [extracellular] + K+ [cytosol] + 3 Na+ [extracellular] → D-aspartate [cytosol] + H+ [cytosol] + K+ [extracellular] + 3 Na+ [cytosol] | several | - | SLC1A3 or SLC1A7 | -
HMR_7645 | D-alanine [extracellular] + H+ [extracellular] → D-alanine [cytosol] + H+ [cytosol] | several | - | SLC36A1 | -
HMR_7646 | D-alanine [cytosol] → D-alanine [peroxisome] | several | - | SLC36A1 | -
HMR_7666 | biotin [extracellular] + H+ [extracellular] → biotin [cytosol] + H+ [cytosol] | several | - | SLC16A1 | -
HMR_7667 | ATP [cytosol] + biotin [extracellular] + H2O [cytosol] + 2 Na+ [extracellular] → ADP [cytosol] + biotin [cytosol] + H+ [cytosol] + 2 Na+ [cytosol] + Pi [cytosol] | several | - | SLC5A6 | -
HMR_7690 | PNP [cytosol] ⇌ PNP [extracellular] | several | - | - | -
HMR_7691 | ATP [cytosol] + cAMP [cytosol] + H2O [cytosol] → ADP [cytosol] + cAMP [extracellular] + H+ [cytosol] + Pi [cytosol] | several | - | ABCC5 or ABCC4 | -
HMR_7692 | ATP [cytosol] + cGMP [cytosol] + H2O [cytosol] → ADP [cytosol] + cGMP [extracellular] + H+ [cytosol] + Pi [cytosol] | several | - | ABCC5 or ABCC4 | -
HMR_7735 | heme [cytosol] ⇌ heme [extracellular] | several | - | SLC46A1 | 17129779
HMR_7896 | ethanolamine [cytosol] ⇌ ethanolamine [extracellular] | several | - | - | -
HMR 7898 | ITP [cytosol] ⇌ ITP [extracellular] | several | - | - | -
HMR 7900 | dITP [cytosol] ⇌ dITP [extracellular] | several | - | - | -
HMR_7904 | Na+ [extracellular] + selenate [extracellular] → Na+ [cytosol] + selenate [cytosol] | several | - | SLC13A1 | -
HMR_7905 | ADP-ribose [cytosol] ⇌ ADP-ribose [extracellular] | several | - | CD38 | -
HMR_7964 | ATP [cytosol] + estrone-glucuronide [cytosol] + H2O [cytosol] → ADP [cytosol] + estrone-glucuronide [extracellular] + H+ [cytosol] + Pi [cytosol] | several | - | ABCC3 | -
HMR_7967 | androsterone-glucuronide [cytosol] + ATP [cytosol] + H2O [cytosol] → ADP [cytosol] + androsterone-glucuronide [extracellular] + H+ [cytosol] + Pi [cytosol] | several | - | ABCC1 | -
HMR_7982 | ATP [cytosol] + etiocholan-3alpha-ol-17-one 3-glucuronide [cytosol] + H2O [cytosol] → ADP [cytosol] + etiocholan-3alpha-ol-17-one 3-glucuronide [extracellular] + H+ [cytosol] + Pi [cytosol] | several | - | ABCC1 | -
HMR_7986 | 16-glucuronide-estriol [cytosol] + ATP [cytosol] + H2O [cytosol] → 16-glucuronide-estriol [extracellular] + ADP [cytosol] + H+ [cytosol] + Pi [cytosol] | several | - | ABCC1 | -
HMR_7990 | 5alpha-dihydrotestosterone-glucuronide [cytosol] + ATP [cytosol] + H2O [cytosol] → 5alpha-dihydrotestosterone-glucuronide [extracellular] + ADP [cytosol] + H+ [cytosol] + Pi [cytosol] | several | - | ABCC1 | -
HMR_7994 | vitamin D2 [cytosol] ⇌ vitamin D2 [extracellular] | several | - | - | -
HMR_8214 | digalactosylceramidesulfate [cytosol] ⇌ digalactosylceramidesulfate [extracellular] | several | - | - | -
HMR_8225 | acetyl-CoA [cytosol] ⇌ acetyl-CoA [Golgi apparatus] | several | - | SLC33A1 | -
HMR_8340 | L-arabinose [cytosol] ⇌ L-arabinose [extracellular] | several | - | - | -
HMR_8354 | 4-aminobutyrate [extracellular] + H+ [extracellular] → 4-aminobutyrate [cytosol] + H+ [cytosol] | several | - | SLC36A1 | -
HMR 8374 | chitin-component [cytosol] ⇌ chitin-component [extracellular] | several | - | - | -
HMR 8567 | maltodecaose [cytosol] ⇌ maltodecaose [extracellular] | several | - | - | -
HMR_8586 | maltose [cytosol] ⇌ maltose [extracellular] | several | - | SLC2A3 | -
HMR_8612 | aquacob(III)alamin [extracellular] → aquacob(III)alamin [cytosol] | several | - | - | -
HMR_8633 | ATP [cytosol] + bilirubin-monoglucuronoside [cytosol] + H2O [cytosol] → ADP [cytosol] + bilirubin-monoglucuronoside [extracellular] + H+ [cytosol] + Pi [cytosol] | several | - | ABCC1 | -
HMR_8636 | cytosine [cytosol] ⇌ cytosine [extracellular] | several | - | SLC29A2 | -
HMR_8678 | cortisol [cytosol] ⇌ cortisol [extracellular] | several | - | - | -
HMR_8846 | dehydroascorbic acid [cytosol] ⇌ dehydroascorbic acid [extracellular] | several | - | SLC2A3 or SLC2A1 | -
HMR_8850 | ATP [cytosol] + H2O [cytosol] + testosterone glucuronide [cytosol] → ADP [cytosol] + H+ [cytosol] + Pi [cytosol] + testosterone glucuronide [extracellular] | several | - | ABCC1 | -
HMR_8865 | 16-hydroxyhexadecanoic acid [cytosol] ⇌ 16-hydroxyhexadecanoic acid [extracellular] | several | - | - | -
HMR_8867 | D-xylose [cytosol] ⇌ D-xylose [extracellular] | several | - | SLC2A3 | -
HMR_8901 | GQ1b [cytosol] ⇌ GQ1b [extracellular] | several | - | - | -
HMR_8925 | Na+ [extracellular] + NH3 [cytosol] → Na+ [cytosol] + NH3 [extracellular] | several | - | SLC9A3 or SLC9A1 | -
HMR_8930 | ATP [cytosol] + H2O [cytosol] + 2 Na+ [extracellular] + pantothenate [extracellular] → ADP [cytosol] + H+ [cytosol] + 2 Na+ [cytosol] + pantothenate [cytosol] + Pi [cytosol] | several | - | SLC5A6 | -
HMR_9173 | XTP [cytosol] ⇌ XTP [extracellular] | several | - | - | -
HMR 9178 | etiocholanolone [cytosol] ⇌ etiocholanolone [extracellular] | several | - | - | -
HMR_9183 | ADP-glucose [cytosol] ⇌ ADP-glucose [extracellular] | several | - | - | -
HMR 9184 | ADP-mannose [cytosol] ⇌ ADP-mannose [extracellular] | several | - | - | -
HMR 9188 | hyodeoxycholate [cytosol] ⇌ hyodeoxycholate [extracellular] | several | - | - | -
HMR_9192 | adrenaline [cytosol] ⇌ adrenaline [extracellular] | several | - | SLC29A4 | -
HMR_9607 | 2 Na+ [extracellular] + pantothenate [extracellular] → 2 Na+ [cytosol] + pantothenate [cytosol] | several | - | SLC5A6 | -
HMR 9608 | lipoic acid [extracellular] + 2 Na+ [extracellular] → lipoic acid [cytosol] + 2 Na+ [cytosol] | several | - | SLC5A6 | -
HMR 9609 | biotin [extracellular] + 2 Na+ [extracellular] → biotin [cytosol] + 2 Na+ [cytosol] | several | - | SLC5A6 | -
HMR 9619 | creatinine [extracellular] + H+ [extracellular] → creatinine [cytosol] + H+ [cytosol] | several | - | SLC47A1 | -
HMR 9639 | alloxan [cytosol] ⇌ alloxan [extracellular] | several | - | - | -
HMR_9650 | coproporphyrin III [cytosol] ⇌ coproporphyrin III [extracellular] | several | - | - | -
HMR_4312 | D-glucitol [cytosol] ⇌ D-glucitol [extracellular] | several | - | ARCN1 or COPE or COPA or COPB1 or COPG2 or COPG1 or COPB2 | -
HMR 9019 | CDP [cytosol] → CDP [mitochondria] | several | - | - | -
HMR_0169 | hexanoyl-CoA [cytosol] ⇌ hexanoyl-CoA [mitochondria] | several | - | DBI | -
HMR_0446 | glycerol [cytosol] ⇌ glycerol [mitochondria] | several | - | - | 9124577
HMR_0578 | acyl-CoA pool [cytosol] → acyl-CoA pool [mitochondria] | several | - | - | 1550861
HMR 0962 | 5(S)-HPETE [cytosol] ⇌ 5(S)-HPETE [mitochondria] | several | - | - | -
HMR_1145 | 5-oxo-6-trans-LTB4 [cytosol] ⇌ 5-oxo-6-trans-LTB4 [mitochondria] | several | - | - | -
HMR 1243 | 20-COOH-10,11-dihydro-LTB4 [cytosol] ⇌ 20-COOH-10,11-dihydro-LTB4 [mitochondria] | several | - | - | -
HMR_2116 | vitamin D3 [cytosol] + H+ [inner mitochondria] → H+ [mitochondria] + vitamin D3 [mitochondria] | several | - | FOSL1 | -
HMR_3762 | 2-methyl-3-oxopropanoate [cytosol] ⇌ 2-methyl-3-oxopropanoate [mitochondria] | several | - | - | -
HMR_3818 | L-glutamate 5-semialdehyde [cytosol] ⇌ L-glutamate 5-semialdehyde [mitochondria] | several | - | - | -
HMR_3971 | fumarate [cytosol] + Pi [mitochondria] → fumarate [mitochondria] + Pi [cytosol] | several | - | SLC25A10 | -
HMR 4266 | nicotinamide D-ribonucleotide [cytosol] ⇌ nicotinamide D-ribonucleotide [mitochondria] | several | - | - | -
HMR_4720 | pantetheine [cytosol] ⇌ pantetheine [mitochondria] | several | - | - | -
HMR_4729 | N-pantothenoylcysteine [cytosol] ⇌ N-pantothenoylcysteine [mitochondria] | several | - | - | -
HMR_4743 | 5-aminolevulinate [cytosol] ⇌ 5-aminolevulinate [mitochondria] | several | - | - | -
HMR_4754 | protoporphyrinogen IX [cytosol] → protoporphyrinogen IX [mitochondria] | several | - | ABCB6 | -
HMR 4756 | protoporphyrin [cytosol] ⇌ protoporphyrin [mitochondria] | several | - | ABCB6 | -
HMR_4760 | heme [cytosol] ⇌ heme [mitochondria] | several | - | ABCB6 | 17785948
HMR_4843 | GDP [cytosol] + GTP [mitochondria] ⇌ GDP [mitochondria] + GTP [cytosol] | several | - | ALDH3A1 or ALDH1A3 | 11078702
HMR_4870 | malonate [cytosol] + Pi [mitochondria] → malonate [mitochondria] + Pi [cytosol] | several | - | SLC25A10 | 14598172, 10585886, 4424886, 4441366, 5099217, 8329439
HMR_4905 | ATP [cytosol] + Pi [mitochondria] → ATP [mitochondria] + Pi [cytosol] | several | - | - | 8132483
HMR_4914 | CoA [cytosol] ⇌ CoA [mitochondria] | several | - | SLC25A16 | 14598172
HMR_4979 | thymine [cytosol] → thymine [mitochondria] | several | - | - | 12838422, 168203, 3728675, 8438778, 12006583, 14747464, 16595656, 17187757, 17279066, 6778226, 7479738, 7419607, 1260500
HMR_4997 | deoxyguanosine [cytosol] → deoxyguanosine [mitochondria] | several | - | SLC29A1 or SLC29A2 | 12006583, 16595656, 17187757, 3566277
HMR_5033 | thymidine [cytosol] ⇌ thymidine [mitochondria] | several | - | SLC29A1 | 12838422, 12006583, 14747464, 16595656, 17187757, 17279066, 7479738
HMR_5036 | guanosine [mitochondria] → guanosine [cytosol] | several | - | SLC29A1 | 12838422, 12006583, 14747464, 16595656, 17187757, 17279066, 7479738
HMR_5037 | guanosine [cytosol] ⇌ guanosine [extracellular] | several | - | SLC29A1 or SLC29A2 | 12838422, 12006583, 14747464, 16595656, 17187757, 17279066, 7479738
HMR_7729 | guanosine [cytosol] ⇌ guanosine [lysosome] | several | - | SLC29A3 | -
HMR_5043 | Pi [cytosol] + H+ [inner mitochondria] → H+ [mitochondria] + Pi [mitochondria] | several | - | SLC25A3 | 14598172, 18406340, 2670944, 8132483
HMR_5222 | mitoApo-[ACP] [cytosol] → mitoApo-[ACP] [mitochondria] | several | - | - | -
HMR_6328 | ADP [cytosol] + ATP [mitochondria] ⇌ ADP [mitochondria] + ATP [cytosol] | several | - | SLC25A5 or SLC25A4 or ENSG00000169100 | 1459, 18406340, 8132483, 14598172
HMR_6338 | ATP [mitochondria] + dATP [cytosol] → ATP [cytosol] + dATP [mitochondria] | several | - | SLC25A19 | 14598172
HMR_6339 | ATP [mitochondria] + dGTP [cytosol] → ATP [cytosol] + dGTP [mitochondria] | several | - | SLC25A19 | 14598172
HMR_6340 | ATP [mitochondria] + dUTP [cytosol] → ATP [cytosol] + dUTP [mitochondria] | several | - | SLC25A19 | 14598172
HMR_6341 | ADP [mitochondria] + dATP [cytosol] → ADP [cytosol] + dATP [mitochondria] | several | - | SLC25A19 | 14598172
HMR_6342 | ADP [mitochondria] + dGTP [cytosol] → ADP [cytosol] + dGTP [mitochondria] | several | - | SLC25A19 | 14598172
HMR_6343 | ADP [mitochondria] + dUTP [cytosol] → ADP [cytosol] + dUTP [mitochondria] | several | - | SLC25A19 | 14598172
HMR_6389 | Pi [mitochondria] + sn-glycerol-3-phosphate [cytosol] → Pi [cytosol] + sn-glycerol-3-phosphate [mitochondria] | several | - | SLC37A1 | 12811562
HMR_6431 | 13-carboxy-alpha-tocotrienol [cytosol] → 13-carboxy-alpha-tocotrienol [mitochondria] | several | - | - | -
HMR_6438 | 3-carboxy-alpha-chromanol [cytosol] ⇌ 3-carboxy-alpha-chromanol [mitochondria] | several | - | - | -
HMR_6446 | 13-carboxy-gamma-tocotrienol [cytosol] → 13-carboxy-gamma-tocotrienol [mitochondria] | several | - | - | -
HMR_6454 | gamma-carboxyethyl-hydroxychroman [mitochondria] → gamma-carboxyethyl-hydroxychroman [cytosol] | several | - | - | -
HMR_6469 | 13-carboxy-gamma-tocopherol [cytosol] → 13-carboxy-gamma-tocopherol [mitochondria] | several | - | - | -
HMR_6481 | 13-carboxy-alpha-tocopherol [cytosol] → 13-carboxy-alpha-tocopherol [mitochondria] | several | - | - | -
HMR_6902 | all-trans-decaprenyl-diphosphate [cytosol] ⇌ all-trans-decaprenyl-diphosphate [mitochondria] | several | - | - | -
HMR_7638 | H+ [cytosol] → H+ [mitochondria] | several | - | SLC25A14 or SLC25A27 or UCP2 | -
HMR_7708 | glyoxalate [cytosol] ⇌ glyoxalate [mitochondria] | several | - | - | -
HMR_7719 | uridine [cytosol] ⇌ uridine [mitochondria] | several | - | SLC29A1 | -
HMR_7723 | cytidine [cytosol] ⇌ cytidine [mitochondria] | several | - | SLC29A1 | -
HMR 7757 | succinyl-CoA [cytosol] + H+ [inner mitochondria] → H+ [mitochondria] + succinyl-CoA [mitochondria] | several | - | DBI | -
HMR 7758 | choloyl-CoA [cytosol] + H+ [inner mitochondria] → choloyl-CoA [mitochondria] + H+ [mitochondria] | several | - | DBI | -
HMR_7769 | SAH [cytosol] + SAM [mitochondria] ⇌ SAH [mitochondria] + SAM [cytosol] | several | - | SLC25A26 | 14674884
HMR_7833 | ATP [mitochondria] + dTTP [cytosol] → ATP [cytosol] + dTTP [mitochondria] | several | - | SLC25A19 | -
HMR_7834 | ADP [mitochondria] + dTTP [cytosol] → ADP [cytosol] + dTTP [mitochondria] | several | - | SLC25A19 | -
HMR_7845 | ADP [mitochondria] + dCTP [cytosol] → ADP [cytosol] + dCTP [mitochondria] | several | - | SLC25A19 | -
HMR_7846 | ATP [mitochondria] + dCTP [cytosol] → ATP [cytosol] + dCTP [mitochondria] | several | - | SLC25A19 | -
HMR_7995 | vitamin D2 [cytosol] ⇌ vitamin D2 [mitochondria] | several | - | - | -
HMR_8089 | L-3-amino-isobutanoate [mitochondria] → L-3-amino-isobutanoate [cytosol] | several | - | ABAT | -
HMR_8356 | acetaldehyde [cytosol] ⇌ acetaldehyde [mitochondria] | several | - | - | -
HMR_8475 | deoxycytidine [cytosol] ⇌ deoxycytidine [mitochondria] | several | - | SLC29A1 or SLC29A2 | 12838422, 12006583, 14747464, 16595656, 17187757, 17279066, 7479738
HMR 8505 | lactaldehyde [cytosol] ⇌ lactaldehyde [mitochondria] | several | - | - | -
HMR 8510 | (R)-S-lactoylglutathione [cytosol] ⇌ (R)-S-lactoylglutathione [mitochondria] | several | - | - | -
HMR_8562 | indole-3-acetaldehyde [cytosol] ⇌ indole-3-acetaldehyde [mitochondria] | several | - | - | -
HMR_8614 | cob(II)alamin [cytosol] → cob(II)alamin [mitochondria] | several | - | ENSG00000151611 | -
HMR 8776 | hydroxypyruvate [cytosol] ⇌ hydroxypyruvate [mitochondria] | several | - | - | -
HMR_1144 | 5-oxo-6-trans-LTB4 [cytosol] ⇌ 5-oxo-6-trans-LTB4 [peroxisome] | several | - | - | -
HMR 1242 | 20-COOH-10,11-dihydro-LTB4 [cytosol] ⇌ 20-COOH-10,11-dihydro-LTB4 [peroxisome] | several | - | - | -
HMR_1286 | leukotriene E4 [cytosol] → leukotriene E4 [peroxisome] | several | - | - | -
HMR_1443 | (R)-mevalonate [cytosol] ⇌ (R)-mevalonate [peroxisome] | several | - | SLC16A1 | 17180682
HMR_2407 | (6Z,9Z,12Z,15Z,18Z)-tetracosapentaenoyl-CoA [cytosol] ⇌ (6Z,9Z,12Z,15Z,18Z)-tetracosapentaenoyl-CoA [peroxisome] | several | - | ABCD1 | -
HMR_2509 | (6Z,9Z,12Z,15Z,18Z,21Z)-tetracosahexaenoyl-CoA [cytosol] ⇌ (6Z,9Z,12Z,15Z,18Z,21Z)-tetracosahexaenoyl-CoA [peroxisome] | several | - | ABCD1 | -
HMR_3008 | ATP [cytosol] + H2O [cytosol] + propanoyl-CoA [cytosol] → ADP [cytosol] + H+ [cytosol] + Pi [cytosol] + propanoyl-CoA [peroxisome] | several | - | IDH3G or PDZD4 or ABCD1 or SLC6A8 or SSR4 or BCAP31 or PLXNB3 or L1CAM | 18619829
HMR_3017 | (13Z)-eicosenoyl-CoA [cytosol] + ATP [cytosol] + H2O [cytosol] → (13Z)-eicosenoyl-CoA [peroxisome] + ADP [cytosol] + H+ [cytosol] + Pi [cytosol] | several | - | IDH3G or PDZD4 or ABCD1 or SLC6A8 or SSR4 or BCAP31 or PLXNB3 or L1CAM | 18619829
HMR 3018 | tricosanoyl-CoA [cytosol] ⇌ tricosanoyl-CoA [peroxisome] | several | - | ABCD1 | -
HMR_3020 | (15Z)-tetracosenoyl-CoA [cytosol] → (15Z)-tetracosenoyl-CoA [peroxisome] | several | - | ABCD1 | -
HMR 3021 | 12,15,18,21-tetracosatetraenoyl-CoA [cytosol] ⇌ 12,15,18,21-tetracosatetraenoyl-CoA [peroxisome] | several | - | ABCD1 | -
HMR_3022 | hexacosanoyl-CoA [cytosol] ⇌ hexacosanoyl-CoA [peroxisome] | several | - | ABCD1 | 18757502
HMR 3023 | hexacosenoyl-CoA [cytosol] → hexacosenoyl-CoA [peroxisome] | several | - | ABCD1 | -
HMR_3024 | (9Z,12Z,15Z,18Z,21Z)-tetracosapentaenoyl-CoA [cytosol] ⇌ (9Z,12Z,15Z,18Z,21Z)-tetracosapentaenoyl-CoA [peroxisome] | several | - | ABCD1 | -
HMR_3025 | (9Z,12Z,15Z,18Z)-tetracosatetraenoyl-CoA [cytosol] ⇌ (9Z,12Z,15Z,18Z)-tetracosatetraenoyl-CoA [peroxisome] | several | - | ABCD1 | -
HMR_3473 | AMP [peroxisome] + ATP [cytosol] → AMP [cytosol] + ATP [peroxisome] | several | - | SLC25A17 | 16756494, 9874197, 12445829, 14598172, 18406340, 9759482
HMR_4393 | DHAP [cytosol] ⇌ DHAP [peroxisome] | several | - | - | 17045662
HMR_4908 | ADP [cytosol] + ATP [peroxisome] ⇌ ADP [peroxisome] + ATP [cytosol] | several | - | NME1-NME2 or NME3 or NME4 or NME5 or NME7 or AK9 or NME6 or NME1 or NME2 | 1459, 18406340, 8132483, 14598172
HMR_7590 | acylglycerone-phosphate [cytosol] ⇌ acylglycerone-phosphate [peroxisome] | several | - | - | -
HMR_7596 | alkyl-glycerone-3-phosphate [cytosol] ⇌ alkyl-glycerone-3-phosphate [peroxisome] | several | - | - | -
HMR_8414 | O2- [cytosol] ⇌ O2- [peroxisome] | several | - | - | -